e_coli_core_20260310_6019 (ranaabarghout/kinGEMs): Glycolysis / Gluconeogenesis
Organism: Escherichia coli str. K-12 substr. MG1655
12 reactions and 21 genes.
The model file names no subsystems; reactions are grouped by the subsystem or pathway that their identifiers have in BiGG, VMH, KEGG or MetaCyc, so a group may be only a fragment of its pathway.

reaction | equation | compartment | EC | gene rule | PMID
PGI: Glucose-6-phosphate isomerase | D-Glucose 6-phosphate → D-Fructose 6-phosphate | cytosol | 5.3.1.9 | pgi [b4025] | -
PFK: Phosphofructokinase | ATP + D-Fructose 6-phosphate → ADP + D-Fructose 1,6-bisphosphate + H+ | cytosol | 2.7.1.11 | pfkA [b3916] or pfkB [b1723] | -
FBA: Fructose-bisphosphate aldolase | D-Fructose 1,6-bisphosphate → Dihydroxyacetone phosphate + Glyceraldehyde 3-phosphate | cytosol | 4.1.2.13 | fbaB [b2097] or ydjI [b1773] or fbaA [b2925] | -
TPI: Triose-phosphate isomerase | Dihydroxyacetone phosphate → Glyceraldehyde 3-phosphate | cytosol | 5.3.1.1 | tpiA [b3919] | -
GAPD: Glyceraldehyde-3-phosphate dehydrogenase | Glyceraldehyde 3-phosphate + NAD+ + Phosphate → 3-Phospho-D-glyceroyl phosphate + H+ + NADH | cytosol | 1.2.1.12, 1.2.1.59 | gapA [b1779] | -
FBP: Fructose-bisphosphatase | D-Fructose 1,6-bisphosphate + H2O → D-Fructose 6-phosphate + Phosphate | cytosol | 3.1.3.11 | glpX [b3925] or fbp [b4232] | -
PGM: Phosphoglycerate mutase | D-Glycerate 2-phosphate → 3-Phospho-D-glycerate | cytosol | 5.4.2.1, 5.4.2.11, 5.4.2.12 | gpmM [b3612] or ytjC [b4395] or gpmA [b0755] | -
PGK: Phosphoglycerate kinase | 3-Phospho-D-glycerate + ATP → 3-Phospho-D-glyceroyl phosphate + ADP | cytosol | 2.7.2.3 | pgk [b2926] | -
ENO: Enolase | D-Glycerate 2-phosphate → H2O + Phosphoenolpyruvate | cytosol | 4.2.1.11 | eno [b2779] | -
PYK: Pyruvate kinase | ADP + H+ + Phosphoenolpyruvate → ATP + Pyruvate | cytosol | 2.7.1.40 | pykA [b1854] or pykF [b1676] | -
PPS: Phosphoenolpyruvate synthase | ATP + H2O + Pyruvate → AMP + 2 H+ + Phosphoenolpyruvate + Phosphate | cytosol | 2.7.9.2 | ppsA [b1702] | -
PDH: Pyruvate dehydrogenase | CoA + NAD+ + Pyruvate → Acetyl-CoA + CO2 + NADH | cytosol | 1.8.1.4, 1.2.1.51, 1.2.4.1, 2.3.1.12 | aceE [b0114] and aceF [b0115] and lpd [b0116] | -